AGORA2 Escherichia coli 99 1762: Phenylalanine metabolism
Organism: Escherichia coli 99 1762
33 reactions and 36 genes.

- 3-hydroxycinnamic acid + H+ + NADH + O2 -> 2,3-dihydroxicinnamic acid + H2O + NAD+ in the cytosol. 3-hydroxycinnamate hydroxylase (EC 1.14.13.-), encoded by BC32_RS21145. MetaNetX MNXR156.
- 2,3-dihydroxicinnamic acid + O2 -> H+ + 2-hydroxy-6-ketononatrienedioate in the cytosol. 2,3-dihydroxycinnamate 1,2-dioxygenase (EC 1.13.11.16), encoded by BC32_RS21140. MetaNetX MNXR1547.
- H2O + 2-hydroxy-6-ketononatrienedioate -> Fumarate + H+ + 2-Oxopent-4-enoate in the cytosol. 2-hydroxy-6-ketononotrienedioate hydrolase (EC 3.7.1.14), encoded by BC32_RS21135. MetaNetX MNXR79300.
- H2O + 2-Oxopent-4-enoate -> 4-Hydroxy-2-oxopentanoate in the cytosol. 2-oxopent-4-enoate hydratase (EC 4.2.1.80), encoded by WP_000160723.1 or BC32_RS21130. MetaNetX MNXR69594.
- 4-Hydroxy-2-oxopentanoate -> Acetaldehyde + Pyruvate in the cytosol. 4-hydroxy-2-oxopentanoate aldolase (EC 4.1.3.39), encoded by (BC32_RS21120 or WP_001013525.1) or (BC32_RS21120 or WP_001013525.1). MetaNetX MNXR2997.
- 3-(3-hydroxy-phenyl)propionate + H+ + NADH + O2 -> 3-(2,3-Dihydroxyphenyl)propanoate + H2O + NAD+ in the cytosol. 3-(3-hydroxy-phenyl)propionate hydroxylase (EC 1.14.13.-), encoded by BC32_RS21145. MetaNetX MNXR162.
- 3-(2,3-Dihydroxyphenyl)propanoate + O2 -> H+ + 2-Hydroxy-6-oxonona-2,4-diene-1,9-dioate in the cytosol. 2,3-dihydroxypheylpropionate 1,2-dioxygenase (EC 1.13.11.16), encoded by BC32_RS21140. MetaNetX MNXR75896.
- H2O + 2-Hydroxy-6-oxonona-2,4-diene-1,9-dioate -> H+ + 2-Oxopent-4-enoate + Succinate in the cytosol. 2-hydroxy-6-ketonona-2,4-dienedioic acid hydrolase (EC 3.7.1.-), encoded by BC32_RS21135. MetaNetX MNXR71753.
- D-Erythrose 4-phosphate + H2O + Phosphoenolpyruvate -> 2-Dehydro-3-deoxy-D-arabino-heptonate 7-phosphate + phosphate in the cytosol. 3-deoxy-D-arabino-heptulosonate 7-phosphate synthetase (EC 4.1.2.15), encoded by unknown genes and (BC32_RS08125 or BC32_RS13375 or BC32_RS19260). MetaNetX MNXR1486.
- 2-Dehydro-3-deoxy-D-arabino-heptonate 7-phosphate -> 3-Dehydroquinate + phosphate in the cytosol. 3-dehydroquinate synthase (EC 4.2.3.4), encoded by BC32_RS04605 or WP_000439863.1. MetaNetX MNXR1594.
- 3-Dehydroquinate -> 3-Dehydroshikimate + H2O in the cytosol. 3-dehydroquinate dehydratase, irreversible (EC 4.2.1.10), encoded by BC32_RS13435. MetaNetX MNXR55233.
- 3-Dehydroshikimate + H+ + NADPH <-> NADP+ + Shikimate in the cytosol. shikimate dehydrogenase (EC 1.1.1.25), encoded by BC32_RS02145 or BC32_RS13440 or WP_000451254.1 or WP_000383479.1. MetaNetX MNXR55917.
- NAD+ + Shikimate <-> 3-Dehydroshikimate + H+ + NADH in the cytosol. shikimate:NAD+ 3-oxidoreductase, encoded by WP_000383479.1.
- ATP + Shikimate -> ADP + H+ + Shikimate 5-phosphate in the cytosol. shikimate kinase (EC 2.7.1.71), encoded by 1005435.3.4282_1.peg. MetaNetX MNXR4842.
- Phosphoenolpyruvate + Shikimate 5-phosphate <-> 5-O-(1-Carboxyvinyl)-3-phosphoshikimate + phosphate in the cytosol. 3-phosphoshikimate 1-carboxyvinyltransferase (EC 2.5.1.19), encoded by 1005435.3.1282_6.peg. MetaNetX MNXR4464.
- 5-O-(1-Carboxyvinyl)-3-phosphoshikimate -> chorismate + phosphate in the cytosol. chorismate synthase (EC 4.2.3.5), encoded by 1005435.3.3186.peg. MetaNetX MNXR1160.
- chorismate -> Prephenate in the cytosol. chorismate mutase (EC 5.4.99.5), encoded by 1005435.3.3523_10_13.peg or 1005435.3.3524_10_23.peg. MetaNetX MNXR1159.
- L-Arogenate + 2-Oxoglutarate <-> L-glutamate + Prephenate in the cytosol. L-arogenate aminotransferase, encoded by BC32_RS05825 or WP_001297164.1.
- 2-Oxoglutarate + L-phenylalanine <-> L-glutamate + keto-phenylpyruvate in the cytosol. Phenylalanine Transaminase (EC 2.6.1.1, 2.6.1.42, 2.6.1.5, 2.6.1.57, 2.6.1.58, 2.6.1.9), encoded by 1005435.3.1302_21.peg or 1005435.3.1535_20.peg or 1005435.3.5042_16.peg. Rhea 25155; KEGG R00694; MetaNetX MNXR102631.
- L-Arogenate + Oxaloacetate <-> L-aspartate + Prephenate in the cytosol. L-arogenate:2-oxoglutarate aminotransferase (EC 2.6.1.57), encoded by 1005435.3.1302_21.peg or 1005435.3.1535_20.peg or 1005435.3.5042_16.peg. MetaNetX MNXR8691.
- H+ + Prephenate -> CO2 + H2O + keto-phenylpyruvate in the cytosol. prephenate dehydratase (EC 4.2.1.51), encoded by 1005435.3.3523_10_13.peg. MetaNetX MNXR4404.
- NADP+ + Quinate <-> 3-Dehydroquinate + H+ + NADPH in the cytosol. L-quinate:NADP+ 3-oxidoreductase, encoded by WP_000383479.1.
- NAD+ + Quinate <-> 3-Dehydroquinate + H+ + NADH in the cytosol. Quinate:NAD+ 5-oxidoreductase, encoded by WP_000383479.1.
- H+ + Melilotate + NADH + O2 -> 3-(2,3-Dihydroxyphenyl)propanoate + H2O + NAD+ in the cytosol. Melilotate 3-monooxygenase (EC 1.14.13.4), encoded by BC32_RS21145. MetaNetX MNXR7422.
- ATP + CoA + phenylacetate -> AMP + phenylacetyl-CoA(4-) + Diphosphate in the cytosol. Phenylacetate Coenzyme A Ligase (EC 6.2.1.30), no gene assigned. Rhea 20959; KEGG R02539; MetaNetX MNXR102315.
- H2O + O2 + phenylacetyl-CoA(4-) -> cis-dihydrodiol derivative of phenylacetyl-CoA in the cytosol. predicted multicomponent oxygenase/reductase subunit for phenylacetic acid degradation (EC 1.14.13.149), no gene assigned.
- CoA + cis-dihydrodiol derivative of phenylacetyl-CoA + H2O -> Acetyl-CoA + 3-hydroxyadipyl-CoA in the cytosol. Beta-ketoadipyl-CoA thiolase (EC 2.3.1.16), no gene assigned.
- H+ + L-phenylalanine -> CO2 + 2-phenylethanamine in the cytosol. L-Phenylalanine Carboxy-Lyase (EC 4.1.1.28, 4.1.1.53), encoded by WP_001005582.1 or BC32_RS00070. Rhea 19720; KEGG R00699; MetaNetX MNXR102650.
- H+ + NADH + O2 + Phenylpropanoate -> cis-3-(3-carboxyethyl)-3,5-cyclohexadiene-1,2-diol + NAD+ in the cytosol. Phenylpropanoate Dioxygenase (EC 1.14.12.19), encoded by BC32_RS08405 or BC32_RS08400 or (BC32_RS0126130 and BC32_RS08390). MetaNetX MNXR4410.
- cis-3-(3-carboxyethyl)-3,5-cyclohexadiene-1,2-diol + NAD+ -> 3-(2,3-Dihydroxyphenyl)propanoate + H+ + NADH in the cytosol. 2,3-dihydroxyphenylpropionate dehydrogenase (EC 1.3.1.87), encoded by BC32_RS08395. MetaNetX MNXR1582.
- L-phenylalanine <-> trans-Cinnamate + Ammonium in the cytosol. L-Phenylalanine ammonia-lyase, encoded by BC32_RS27785 or WP_001301840.1.
- trans-Cinnamate + H+ + NADH + O2 -> cis-3-(3-carboxyethenyl)-3,5-cyclohexadiene-1,2-diol + NAD+ in the cytosol. Cinnamate dioxygenase (EC 1.14.12.19, 1.14.12.-), encoded by BC32_RS08405 or BC32_RS08400. MetaNetX MNXR1169.
- cis-3-(3-carboxyethenyl)-3,5-cyclohexadiene-1,2-diol + NAD+ -> 2,3-dihydroxicinnamic acid + H+ + NADH in the cytosol. 2,3-dihydroxycinnamate dehydrogenase (EC 1.3.1.87), encoded by BC32_RS08395. MetaNetX MNXR1546.